sucrose degradation II (sucrose synthase) in an organism or community that the file does not name
Subsystem of AOryzifermentans (Anna-cell/mimeco), a genome-scale metabolic model of an organism or community that the file does not name. It holds 13 reactions and 3 genes.

1. UTP:alpha-D-glucose-1-phosphate uridylyltransferase, EC 2.7.7.64, 2.7.7.9
   UTP + Glucose-1-phosphate <=> PPi + UDP-glucose  (cytosol)
   Genes: WP_006115192.1
   MetaNetX MNXR100022

2. ATP:D-fructose 6-phosphotransferase, EC 2.7.1.4
   ATP + D-Fructose => H+ + ADP + D-fructose-6-phosphate  (cytosol)
   Genes: WP_089179131.1
   KEGG R00760; MetaNetX MNXR106668

3. D-glucose-6-phosphate aldose-ketose-isomerase, EC 5.3.1.9
   D-glucose-6-phosphate <=> D-fructose-6-phosphate  (cytosol)
   KEGG R00771; MetaNetX MNXR106678

4. beta-D-Glucose 6-phosphate ketol-isomerase, EC 5.3.1.9
   beta-D-Glucose 6-phosphate <=> D-fructose-6-phosphate  (cytosol)

5. alpha-D-Glucose 1-phosphate 1,6-phosphomutase, EC 5.4.2.2, 2.7.5.1
   Glucose-1-phosphate <=> D-glucose-6-phosphate  (cytosol)
   Genes: WP_089178901.1
   KEGG R08639; MetaNetX MNXR102548

6. alpha-D-Glucose 6-phosphate ketol-isomerase, EC 5.3.1.9
   D-glucose-6-phosphate <=> beta-D-Glucose 6-phosphate  (cytosol)

7. alpha-D-glucose 1,6-phosphomutase, EC 5.4.2.2, 2.7.5.1
   Glucose-1-phosphate <=> beta-D-Glucose 6-phosphate  (cytosol)
   Genes: WP_089178901.1

8. D-Ribose 1,5-phosphomutase, EC 5.4.2.2, 2.7.5.1
   Ribose 1-phosphate <=> ribose-5-phosphate  (cytosol)
   Genes: WP_089178901.1
   MetaNetX MNXR106810

9. alpha-D-Hexose 1-phosphate 1,6-phosphomutase, EC 5.4.2.2, 2.7.5.1
   alpha-D-Hexose 1-phosphate <=> alpha-D-Hexose 6-phosphate  (cytosol)
   Genes: WP_089178901.1
   KEGG R03319; MetaNetX MNXR108091

10. ATP:D-fructose 6-phosphotransferase, EC 2.7.1.4
   ATP + D-Fructose => H+ + ADP + 6-O-phosphonato-beta-D-fructofuranose  (cytosol)
   Genes: WP_089179131.1

11. alpha-D-Glucose 6-phosphate ketol-isomerase, EC 5.3.1.9
   6-O-phosphonato-alpha-D-glucopyranose <=> 6-O-phosphonato-beta-D-fructofuranose  (cytosol)

12. D-Ribose 1,5-phosphomutase, EC 5.4.2.2, 2.7.5.1
   Ribose 1-phosphate <=> alpha-D-Ribose 5-phosphate  (cytosol)
   Genes: WP_089178901.1

13. ATP:D-fructose 6-phosphotransferase, EC 2.7.1.4
   ATP + FRUCTOSE => H+ + ADP + 6-O-phosphonato-beta-D-fructofuranose  (cytosol)
   Genes: WP_089179131.1